Phenylalanine metabolism in Escherichia coli P0304777 4
Subsystem of AGORA2 Escherichia coli P0304777 4, a genome-scale metabolic model of Escherichia coli P0304777 4, version 2.01. It holds 27 reactions and 28 genes.

1. 3-hydroxycinnamate hydroxylase (3HCINNMH), EC 1.14.13.-
   3-hydroxycinnamic acid + H+ + NADH + O2 -> 2,3-dihydroxicinnamic acid + H2O + NAD+  (cytosol)
   Genes: ECP03047774_RS01665

2. 3-(3-hydroxy-phenyl)propionate hydroxylase (3HPPPNH), EC 1.14.13.-
   3-(3-hydroxy-phenyl)propionate + H+ + NADH + O2 -> 3-(2,3-Dihydroxyphenyl)propanoate + H2O + NAD+  (cytosol)
   Genes: ECP03047774_RS01665

3. Cinnamate dioxygenase (CINNDO), EC 1.14.12.19, 1.14.12.-
   trans-Cinnamate + H+ + NADH + O2 -> cis-3-(3-carboxyethenyl)-3,5-cyclohexadiene-1,2-diol + NAD+  (cytosol)
   Genes: ECP03047774_RS13470 or ECP03047774_RS13475

4. 2,3-dihydroxycinnamate dehydrogenase (DHCIND), EC 1.3.1.87
   cis-3-(3-carboxyethenyl)-3,5-cyclohexadiene-1,2-diol + NAD+ -> 2,3-dihydroxicinnamic acid + H+ + NADH  (cytosol)
   Genes: ECP03047774_RS13485

5. 3-deoxy-D-arabino-heptulosonate 7-phosphate synthetase (DDPA), EC 4.1.2.15
   D-Erythrose 4-phosphate + H2O + Phosphoenolpyruvate -> 2-Dehydro-3-deoxy-D-arabino-heptonate 7-phosphate + phosphate  (cytosol)
   Genes: (ECP03047774_RS13995 or ECP03047774_RS03555 or ECP03047774_RS09130) and unknown genes

6. 3-dehydroquinate synthase (DHQS), EC 4.2.3.4
   2-Dehydro-3-deoxy-D-arabino-heptonate 7-phosphate -> 3-Dehydroquinate + phosphate  (cytosol)
   Genes: ECP03047774_RS18150

7. 3-dehydroquinate dehydratase, irreversible (DHQTi), EC 4.2.1.10
   3-Dehydroquinate -> 3-Dehydroshikimate + H2O  (cytosol)
   Genes: ECP03047774_RS09065

8. shikimate dehydrogenase (SHK3Dr), EC 1.1.1.25
   3-Dehydroshikimate + H+ + NADPH <-> NADP+ + Shikimate  (cytosol)
   Genes: ECP03047774_RS17865 or ECP03047774_RS09060

9. shikimate kinase (SHKK), EC 2.7.1.71
   ATP + Shikimate -> ADP + H+ + Shikimate 5-phosphate  (cytosol)
   Genes: 1116166.3.3587_1.peg

10. 3-phosphoshikimate 1-carboxyvinyltransferase (PSCVT), EC 2.5.1.19
   Phosphoenolpyruvate + Shikimate 5-phosphate <-> 5-O-(1-Carboxyvinyl)-3-phosphoshikimate + phosphate  (cytosol)
   Genes: 1116166.3.929_6.peg

11. chorismate synthase (CHORS), EC 4.2.3.5
   5-O-(1-Carboxyvinyl)-3-phosphoshikimate -> chorismate + phosphate  (cytosol)
   Genes: 1116166.3.2462_9.peg

12. chorismate mutase (CHORM), EC 5.4.99.5
   chorismate -> Prephenate  (cytosol)
   Genes: 1116166.3.2756_10_13.peg or 1116166.3.2757_10_23.peg

13. L-arogenate:2-oxoglutarate aminotransferase (LARGNAT), EC 2.6.1.57
   L-Arogenate + Oxaloacetate <-> L-aspartate + Prephenate  (cytosol)
   Genes: 1116166.3.2140_20.peg or 1116166.3.4361_16.peg or 1116166.3.4741_21.peg or 1116166.3.949_21.peg

14. prephenate dehydratase (PPNDH), EC 4.2.1.51
   H+ + Prephenate -> CO2 + H2O + keto-phenylpyruvate  (cytosol)
   Genes: 1116166.3.2756_10_13.peg

15. Phenylalanine Transaminase (PHETA1), EC 2.6.1.1, 2.6.1.42, 2.6.1.5, 2.6.1.57, 2.6.1.58, 2.6.1.9
   2-Oxoglutarate + L-phenylalanine <-> L-glutamate + keto-phenylpyruvate  (cytosol)
   Genes: 1116166.3.2140_20.peg or 1116166.3.4361_16.peg or 1116166.3.4741_21.peg or 1116166.3.949_21.peg

16. Phenylpyruvate:Oxygen Oxidoreductase (Hydroxylating, Decarboxylating) (PPOR), EC 1.13.11.27
   O2 + keto-phenylpyruvate -> 2-Hydroxyphenylacetate + CO2  (cytosol)
   Genes: ECP03047774_RS22845

17. 2-hydroxy-6-ketonona-2,4-dienedioic acid hydrolase (HKNDDH), EC 3.7.1.-
   H2O + 2-Hydroxy-6-oxonona-2,4-diene-1,9-dioate -> H+ + 2-Oxopent-4-enoate + Succinate  (cytosol)
   Genes: ECP03047774_RS01675

18. 2-oxopent-4-enoate hydratase (OP4ENH), EC 4.2.1.80
   H2O + 2-Oxopent-4-enoate -> 4-Hydroxy-2-oxopentanoate  (cytosol)
   Genes: ECP03047774_RS01680

19. 4-hydroxy-2-oxopentanoate aldolase (HOPNTAL), EC 4.1.3.39
   4-Hydroxy-2-oxopentanoate -> Acetaldehyde + Pyruvate  (cytosol)
   Genes: ECP03047774_RS01690

20. 2-hydroxy-6-ketononotrienedioate hydrolase (HKNTDH), EC 3.7.1.14
   H2O + 2-hydroxy-6-ketononatrienedioate -> Fumarate + H+ + 2-Oxopent-4-enoate  (cytosol)
   Genes: ECP03047774_RS01675

21. Melilotate 3-monooxygenase (MELTOX), EC 1.14.13.4
   H+ + Melilotate + NADH + O2 -> 3-(2,3-Dihydroxyphenyl)propanoate + H2O + NAD+  (cytosol)
   Genes: ECP03047774_RS01665

22. Phenylpropanoate Dioxygenase (PPPNDO), EC 1.14.12.19
   H+ + NADH + O2 + Phenylpropanoate -> cis-3-(3-carboxyethyl)-3,5-cyclohexadiene-1,2-diol + NAD+  (cytosol)
   Genes: ECP03047774_RS13470 or ECP03047774_RS13475 or (ECP03047774_RS13490 and ECP03047774_RS13480)

23. 2,3-dihydroxyphenylpropionate dehydrogenase (DHPPD), EC 1.3.1.87
   cis-3-(3-carboxyethyl)-3,5-cyclohexadiene-1,2-diol + NAD+ -> 3-(2,3-Dihydroxyphenyl)propanoate + H+ + NADH  (cytosol)
   Genes: ECP03047774_RS13485

24. Phenylacetaldehyde:NAD+ Oxidoreductase Phenylalanine Metabolism Styrene Degradation (r0545), EC 1.2.1.5
   H2O + NAD+ + phenylacetaldehyde -> 2 H+ + NADH + phenylacetate  (cytosol)
   Genes: ECP03047774_RS07450

25. Phenylacetate Coenzyme A Ligase (PACCOAL), EC 6.2.1.30
   ATP + CoA + phenylacetate -> AMP + phenylacetyl-CoA(4-) + Diphosphate  (cytosol)
   Genes: ECP03047774_RS07515

26. predicted multicomponent oxygenase/reductase subunit for phenylacetic acid degradation (PHACOAO), EC 1.14.13.149
   H2O + O2 + phenylacetyl-CoA(4-) -> cis-dihydrodiol derivative of phenylacetyl-CoA  (cytosol)

27. Beta-ketoadipyl-CoA thiolase (KACOAT2), EC 2.3.1.16
   CoA + cis-dihydrodiol derivative of phenylacetyl-CoA + H2O -> Acetyl-CoA + 3-hydroxyadipyl-CoA  (cytosol)

Genes: ECP03047774_RS01665, 1116166.3.2756_10_13.peg, 1116166.3.2757_10_23.peg, 1116166.3.2462_9.peg, ECP03047774_RS13470, ECP03047774_RS13475, ECP03047774_RS13995, ECP03047774_RS03555, ECP03047774_RS09130, ECP03047774_RS13485, ECP03047774_RS18150, ECP03047774_RS09065, ECP03047774_RS01675, ECP03047774_RS01690, 1116166.3.2140_20.peg, 1116166.3.4361_16.peg, 1116166.3.4741_21.peg, 1116166.3.949_21.peg, ECP03047774_RS01680, ECP03047774_RS07515, ECP03047774_RS22845, ECP03047774_RS13490, ECP03047774_RS13480, 1116166.3.929_6.peg, ECP03047774_RS17865, ECP03047774_RS09060, 1116166.3.3587_1.peg, ECP03047774_RS07450